glycolysis in Arabidopsis thaliana
Subsystem of Arnold2014_WT_cold_Loopless_tpt2 (HAHerrmann/FluxSamplingCol0Fum2), a genome-scale metabolic model of Arabidopsis thaliana. It holds 8 reactions and 28 genes.

reaction | equation | compartment | EC | gene rule | PMID
GAPDH3_c: GAP dehydrogenase | NADP+ + H2O, water + Glyceraldehyde 3-phosphate -> NADPH + H+, proton + 3-Phosphoglycerate | cytosol | 1.2.1.9 | ALDH11A3 [AT2G24270] | - Closed in the default model.
PyrK_c: Pyr kinase | ADP + H+, proton + Phosphoenolpyruvate -> ATP + Pyruvate | cytosol | 2.7.1.40 | 4*(AT3G04050 or AT5G08570 or AT3G25960 or AT2G36580 or AT3G55650 or AT3G55810 or AT5G63680 or AT3G52990) | - Closed in the default model.
F6PK1_c: 6-Phosphofructokinase | ATP + Fructose 6-phosphate -> Fructose 1,6-bisphosphate + ADP + H+, proton | cytosol | 2.7.1.11 | PFK1 [AT4G29220] or PFK2 [AT5G47810] or PFK3 [AT4G26270] or PFK6 [AT4G32840] or PFK7 [AT5G56630] | -
F6PK1_h: 6-Phosphofructokinase | Fructose 6-phosphate + ATP -> H+, proton + Fructose 1,6-bisphosphate + ADP | chloroplast | 2.7.1.11 | PFK4 [AT5G61580] or PFK5 [AT2G22480] | - Closed in the default model.
PyrK_h: Pyr kinase | H+, proton + Phosphoenolpyruvate + ADP -> Pyruvate + ATP | chloroplast | 2.7.1.40 | 4*(PKP-ALPHA [AT3G22960]) and 4*(PKP-BETA1 [AT5G52920] or PKp3 [AT1G32440]) | - Closed in the default model.
GAPDH2_h: GAP dehydrogenase | Orthophosphate + Glyceraldehyde 3-phosphate + NAD+ -> 3-Phospho-D-glyceroyl phosphate + H+, proton + NADH | chloroplast | 1.2.1.12 | 4*(GAPCP-1 [AT1G79530] or GAPCP-2 [AT1G16300]) | - Closed in the default model.
PGAM_h: PGA mutase | 3-Phosphoglycerate -> 2-Phosphoglycerate | chloroplast | 5.4.2.1 | AT1G22170 or PGM [AT1G78050] or iPGAM1 [AT1G09780] | - Closed in the default model.
Enol_h: Enolase | 2-Phosphoglycerate -> H2O, water + Phosphoenolpyruvate | chloroplast | 4.2.1.11 | 2*(ENO1 [AT1G74030] or LOS2 [AT2G36530]) | - Closed in the default model.

Genes: ALDH11A3, PFK1, PFK2, PFK3, PFK6, PFK7, PFK4, PFK5, 4*, GAPCP-1, GAPCP-2, AT1G22170, PGM, iPGAM1, 2*, ENO1, LOS2, AT3G04050, AT5G08570, AT3G25960, AT2G36580, AT3G55650, AT3G55810, AT5G63680, AT3G52990, PKP-ALPHA, PKP-BETA1, PKp3